Arginine and Proline Metabolism in an organism or community that the file does not name
Subsystem of iEZ481_2024 (JuBiotech/Supplement_to_Heinzel_et_al._MaxEnt_2024), a genome-scale metabolic model of an organism or community that the file does not name. It holds 19 reactions and 19 genes.

- 2 atp + h2o + hco3 + gln-L => 2 h + 2 adp + pi + glu-L + cbp in the cytoplasm. carA, encoded by carA.
- cbp + orn => pi + citr-L in the cytoplasm. argF, encoded by argF.
- atp + asp-L + citr-L => amp + ppi + argsuc in the cytoplasm. argG, encoded by argG.
- argsuc => fum + arg-L in the cytoplasm. argH, encoded by argH.
- accoa + glu-L => coa + acglu in the cytoplasm. argR, encoded by argR.
- atp + acglu => adp + acg5p in the cytoplasm. argB, encoded by argB.
- h + nadph + acg5p => pi + nadp + acg5sa in the cytoplasm. argC, encoded by argC.
- glu-L + acg5sa => akg + acorn in the cytoplasm. argD, encoded by argD.
- glu-L + acorn => acglu + orn in the cytoplasm. argJ, encoded by argJ.
- akg + orn => glu-L + glu5sa in the cytoplasm. r2_6_1_13, encoded by r2_6_1_13.
- glu5sa <=> h2o + 1pyr5c in the cytoplasm. rGLUGSAL, encoded by rGLUGSAL.
- h + nadph + 1pyr5c => nadp + pro-L in the cytoplasm. proC, encoded by proC.
- q8 + pro-L => q8h2 + 1pyr5c in the cytoplasm. putA, encoded by putA.
- 2 h2o + nad + 1pyr5c => h + nadh + glu-L in the cytoplasm. putA1, encoded by putA1.
- atp + glu-L => adp + glu5p in the cytoplasm. proB, encoded by proB.
- nadph + glu5p => 2 h + pi + nadp + glu5sa in the cytoplasm. proA, encoded by proA.
- akg + 4abut <=> glu-L + sucsal in the cytoplasm. gabT, encoded by gabT.
- h2o + nadp + sucsal <=> 2 h + nadph + suc in the cytoplasm. gabD2, encoded by gabD2.
- orn => pro-L + nh3 in the cytoplasm. ocd, encoded by ocd.